One subsystem of 34062.31 (emmamglass/PATHGENN), a genome-scale metabolic model of Faucicola osloensis: 9 reactions and 11 genes.
The model file names no subsystems; reactions are grouped by the subsystem or pathway that their identifiers have in BiGG, VMH, KEGG or MetaCyc, so a group may be only a fragment of its pathway.
Identifiers like mos:AXE82_04195 are KEGG genes, often of other species, which seem to stand in for this genome's matching genes.

- Triglyceride + H2O ⇌ 1,2-Diacyl-sn-glycerol + Fatty acid + H+ in the cytosol. Triacylglycerol acylhydrolase (EC 3.1.1.3), encoded by mos:AXE82_04195.
- D-Glyceraldehyde + H2O + NAD → Glycerate + NADH + 2 H+ in the cytosol. D-Glyceraldehyde:Nad+ Oxidoreductase (EC 1.2.1.3), encoded by bxe:Bxe_A0172 or sld:T261_0279.
- Diglucosyl-diacylglycerol + Phosphatidylglycerol ⇌ Glycerophosphoglycoglycerolipid + 1,2-Diacyl-sn-glycerol in the cytosol. Phosphatidylglycerol:Membrane-Derived-Oligosaccharide-D-Glucose Glycerophosphotransferase (EC 2.7.8.20), encoded by orn:DV701_17895.
- ATP + 1,2-Diacyl-sn-glycerol ⇌ ADP + H+ + 1,2-diacyl-sn-glycerol 3-phosphate in the cytosol. ATP:1,2-diacylglycerol 3-phosphotransferase (EC 2.7.1.107), encoded by mos:AXE82_05375 or bcn:Bcen_1660.
- H2O + 1,2-diacyl-sn-glycerol 3-phosphate ⇌ Phosphate + 1,2-Diacyl-sn-glycerol in the cytosol. 1,2-Diacyl-sn-glycerol 3-phosphate phosphohydrolase (EC 3.1.3.4, 3.1.3.81), encoded by hax:BALOs_0992.
- H2O + 1,2-Diacyl-sn-glycerol ⇌ Carboxylic acid + Glyceride + H+ in the cytosol. Diacylglycerol Acylhydrolase (EC 3.1.1.3, 3.1.1.79), encoded by mos:AXE82_04195.
- H2O + Glyceride ⇌ Carboxylic acid + H+ + Glycerol in the cytosol. Monoacylglycerol Acylhydrolase (EC 3.1.1.23, 3.1.1.79), encoded by deh:cbdbA175 or ddh:Desde_0378.
- ATP + Glycerol ⇌ ADP + H+ + Glycerol-3-phosphate in the cytosol. ATP:glycerol 3-phosphotransferase (EC 2.7.1.30), encoded by mos:AXE82_00165.
- CoA + Triglyceride ⇌ Acyl-CoA + 1,2-Diacyl-sn-glycerol in the cytosol. Acyl-Coa:1,2-Diacyl-Sn-Glycerol O-Acyltransferase (EC 2.3.1.20), encoded by mos:AXE82_04025.

Subsystem: Glycerolipid metabolism